Transport, Extracellular in Homo sapiens (part 1 of 3)
Subsystem of Recon1 (opencobra/cobratoolbox), a genome-scale metabolic model of Homo sapiens. It holds 537 reactions and 194 genes.

- ATP(4-) [cytosol] + cholesterol [cytosol] + water [cytosol] => proton [cytosol] + ADP [cytosol] + cholesterol [extracellular space] + hydrogenphosphate [cytosol]. Cholesterol efflux (ATP depedent), encoded by ABCA1.
- ATP(4-) [cytosol] + water [cytosol] + Phosphatidylcholine [cytosol] <=> proton [cytosol] + ADP [cytosol] + hydrogenphosphate [cytosol] + Phosphatidylcholine [extracellular space]. Phosphatidylcholine transporter, encoded by (ABCB4) or (ABCB4) or (ABCB4).
- ATP(4-) [cytosol] + water [cytosol] + 5alpha-Dihydrotestosterone glucuronide [cytosol] => proton [cytosol] + ADP [cytosol] + hydrogenphosphate [cytosol] + 5alpha-Dihydrotestosterone glucuronide [extracellular space]. Glucuronidated compound transport, encoded by ABCC1.
- ATP(4-) [cytosol] + water [cytosol] + 3alpha-hydroxy-5beta-androstan-17-one 3-glucosiduronic acid [cytosol] => proton [cytosol] + ADP [cytosol] + hydrogenphosphate [cytosol] + 3alpha-hydroxy-5beta-androstan-17-one 3-glucosiduronic acid [extracellular space]. Glucuronidated compound transport, encoded by ABCC1.
- ATP(4-) [cytosol] + water [cytosol] + androsterone 3-glucosiduronic acid [cytosol] => proton [cytosol] + ADP [cytosol] + hydrogenphosphate [cytosol] + androsterone 3-glucosiduronic acid [extracellular space]. Glucuronidated compound transport, encoded by ABCC1.
- ATP(4-) [cytosol] + water [cytosol] + 16-Glucuronide-estriol [cytosol] => proton [cytosol] + ADP [cytosol] + hydrogenphosphate [cytosol] + 16-Glucuronide-estriol [extracellular space]. Glucuronidated compound transport, encoded by ABCC1.
- ATP(4-) [cytosol] + water [cytosol] + testosterone 3-glucosiduronic acid [cytosol] => proton [cytosol] + ADP [cytosol] + hydrogenphosphate [cytosol] + testosterone 3-glucosiduronic acid [extracellular space]. Glucuronidated compound transport, encoded by ABCC1.
- ATP(4-) [cytosol] + water [cytosol] + estrone 3-glucosiduronic acid [cytosol] => proton [cytosol] + ADP [cytosol] + hydrogenphosphate [cytosol] + estrone 3-glucosiduronic acid [extracellular space]. ABC transporter, encoded by (ABCC3) or (ABCC3) or (ABCC3).
- ATP(4-) [cytosol] + water [cytosol] + cAMP [cytosol] => proton [cytosol] + ADP [cytosol] + hydrogenphosphate [cytosol] + cAMP [extracellular space]. CAMP transport (ATP-dependent), encoded by (ABCC4) or (ABCC5) or (ABCC5).
- ATP(4-) [cytosol] + water [cytosol] + 3',5'-Cyclic GMP [cytosol] => proton [cytosol] + ADP [cytosol] + hydrogenphosphate [cytosol] + 3',5'-Cyclic GMP [extracellular space]. CGMP transport (ATP-dependent), encoded by (ABCC4) or (ABCC5) or (ABCC5).
- ATP(4-) [cytosol] + water [cytosol] + phosphatidylserine [extracellular space] => proton [cytosol] + ADP [cytosol] + hydrogenphosphate [cytosol] + phosphatidylserine [cytosol]. Phosphatidylserine flippase, encoded by (ATP8A1) or (ATP10A).
- phosphatidylserine [extracellular space] <=> phosphatidylserine [cytosol]. Transport of Phosphatidylserine, no gene assigned.
- ATP(4-) [cytosol] + water [cytosol] + phosphatidylethanolamine [extracellular space] => proton [cytosol] + ADP [cytosol] + hydrogenphosphate [cytosol] + phosphatidylethanolamine [cytosol]. Phosphatidylethanolamine flippase, encoded by (ATP8A1) or (ATP10A).
- phosphatidylethanolamine [extracellular space] <=> phosphatidylethanolamine [cytosol]. Phosphatidylethanolamine Transport, no gene assigned.
- ADPribose [extracellular space] => ADPribose [cytosol]. ADPribose transport, encoded by CD38.
- 5-Methyltetrahydrofolate [extracellular space] <=> 5-Methyltetrahydrofolate [cytosol]. 5-Methyltetrahydrofolate transport via receptor binding and protolysis, encoded by (FOLR1) or (FOLR1) or (FOLR1) or (FOLR1) or (FOLR3) or (FOLR1) or (2351.1) or (FOLR1).
- 5-Methyltetrahydrofolate [extracellular space] + hydroxide [cytosol] <=> 5-Methyltetrahydrofolate [cytosol] + hydroxide [extracellular space]. 5-methyltetrahydrofolate transport via anion exchange, encoded by (SLC19A1) or (SLC19A1).
- Folate [extracellular space] + hydroxide [cytosol] <=> Folate [cytosol] + hydroxide [extracellular space]. Folate transport via anion exchange, encoded by (SLC19A1) or (SLC19A1).
- 5,6,7,8-Tetrahydrofolate [extracellular space] + hydroxide [cytosol] <=> 5,6,7,8-Tetrahydrofolate [cytosol] + hydroxide [extracellular space]. Tetrahydrofolate transport via anion exchange, encoded by (SLC19A1) or (SLC19A1).
- hydroxide [cytosol] + thiamine(1+) monophosphate(2-) [extracellular space] <=> hydroxide [extracellular space] + thiamine(1+) monophosphate(2-) [cytosol]. Thiamine monophosphate transport in via anion antiport, encoded by (SLC19A1) or (SLC19A1).
- 3 hydroxide [extracellular space] + Thiamin triphosphate [cytosol] => 3 hydroxide [cytosol] + Thiamin triphosphate [extracellular space]. Thiamine triphosphate transport in via anion antiport, encoded by (SLC19A1) or (SLC19A1).
- hydroxide [cytosol] + 5-Formyltetrahydrofolate [extracellular space] <=> 5-Formyltetrahydrofolate [cytosol] + hydroxide [extracellular space]. 5-formyltetrahydrofolate transport via anion exchange, encoded by (SLC19A1) or (SLC19A1).
- 2 chloride [extracellular space] + hydroxide [cytosol] => 2 chloride [cytosol] + hydroxide [extracellular space]. Chloride transport via hydroxide countertransport (2:1), encoded by (SLC26A6) or (SLC26A6) or (SLC26A6).
- ammonium [extracellular space] + sodium(1+) [extracellular space] + 2 chloride [extracellular space] <=> ammonium [cytosol] + sodium(1+) [cytosol] + 2 chloride [cytosol]. Na+-K+-Cl- cotransport (NH4+), encoded by (SLC12A1) or (SLC12A2).
- potassium(1+) [extracellular space] + sodium(1+) [extracellular space] + 2 chloride [extracellular space] <=> sodium(1+) [cytosol] + potassium(1+) [cytosol] + 2 chloride [cytosol]. Na+-K+-Cl- cotransport, encoded by (SLC12A1) or (SLC12A2).
- potassium(1+) [extracellular space] + chloride [extracellular space] <=> potassium(1+) [cytosol] + chloride [cytosol]. K+-Cl- cotransport, encoded by (SLC12A7) or (SLC12A5) or (SLC12A6) or (SLC12A4).
- ammonium [extracellular space] + chloride [extracellular space] <=> ammonium [cytosol] + chloride [cytosol]. K+-Cl- cotransporter (NH4+), encoded by (SLC12A4) or (SLC12A7) or (SLC12A6).
- chloride [cytosol] + 2 sulfate [extracellular space] => 2 sulfate [cytosol] + chloride [extracellular space]. Sulfate transport via chloride countertransport (2:1), encoded by (SLC26A6) or (SLC26A6) or (SLC26A6).
- sodium(1+) [extracellular space] + chloride [extracellular space] => sodium(1+) [cytosol] + chloride [cytosol]. Na+-Cl- cotransport, encoded by SLC12A3.
- chloride [cytosol] + hydrogencarbonate [extracellular space] <=> hydrogencarbonate [cytosol] + chloride [extracellular space]. Bicarbonate transport (Cl-/HCO3- exchange), encoded by (SLC4A2) or (SLC4A9) or (SLC4A1) or (SLC4A3) or (SLC4A3).
- 2 formate [cytosol] + chloride [extracellular space] => chloride [cytosol] + 2 formate [extracellular space]. Chloride transport via formate countertransport, encoded by SLC26A4.
- proton [cytosol] + sodium(1+) [extracellular space] + chloride [cytosol] + hydrogencarbonate [extracellular space] <=> hydrogencarbonate [cytosol] + proton [extracellular space] + sodium(1+) [cytosol] + chloride [extracellular space]. Bicarbonate transport (HCl/NaHCO3 exchange), encoded by (SLC4A8) or (SLC4A10).
- chloride [extracellular space] + 2 iodide [cytosol] => chloride [cytosol] + 2 iodide [extracellular space]. Chloride transport via iodide countertransport, encoded by SLC26A4.
- glycine [extracellular space] + 3 sodium(1+) [extracellular space] + chloride [extracellular space] <=> glycine [cytosol] + 3 sodium(1+) [cytosol] + chloride [cytosol]. GLYt7(311)r, encoded by SLC6A5.
- glycine [extracellular space] + 2 sodium(1+) [extracellular space] + chloride [extracellular space] <=> glycine [cytosol] + 2 sodium(1+) [cytosol] + chloride [cytosol]. GLYt7(211)r, encoded by (SLC6A9) or (SLC6A9).
- ATP(4-) [cytosol] + water [cytosol] + 3 glycine [cytosol] => proton [cytosol] + ADP [cytosol] + hydrogenphosphate [cytosol] + 3 glycine [extracellular space]. Glycine secretion via secretory vesicle (ATP driven), encoded by SLC32A1.
- proton [extracellular space] + glycine [extracellular space] <=> proton [cytosol] + glycine [cytosol]. Glycine reversible transport via proton symport, encoded by SLC36A1.
- glycine [cytosol] + D-alanine [extracellular space] <=> glycine [extracellular space] + D-alanine [cytosol]. D-alanine/glycine reversible exchange, encoded by SLC7A10 or SLC3A2.
- proton [extracellular space] + D-alanine [extracellular space] <=> proton [cytosol] + D-alanine [cytosol]. D-alanine transport via proton symport, encoded by SLC36A1.
- L-glutamine [cytosol] + D-alanine [extracellular space] <=> D-alanine [cytosol] + L-glutamine [extracellular space]. L-alanine/glutamine reversible exchange, encoded by SLC7A10 or SLC3A2.
- sodium(1+) [extracellular space] + L-alanine [cytosol] + L-glutamine [extracellular space] => L-glutamine [cytosol] + sodium(1+) [cytosol] + L-alanine [extracellular space]. L-alanine/L-glutamine Na-dependent exchange (Gln-L in), encoded by SLC1A5.
- sodium(1+) [extracellular space] + L-serine [cytosol] + L-alanine [extracellular space] => sodium(1+) [cytosol] + L-alanine [cytosol] + L-serine [extracellular space]. L-alanine/L-serine Na-dependent exchange (Ala-L in), encoded by (SLC1A4) or (SLC1A5).
- L-cysteine [extracellular space] + sodium(1+) [extracellular space] + L-alanine [cytosol] => L-cysteine [cytosol] + sodium(1+) [cytosol] + L-alanine [extracellular space]. L-alanine/L-cysteine Na-dependent exchange (Cys-L in), encoded by (SLC1A4) or (SLC1A5).
- sodium(1+) [extracellular space] + L-threonine [cytosol] + L-alanine [extracellular space] => sodium(1+) [cytosol] + L-alanine [cytosol] + L-threonine [extracellular space]. L-alanine/L-threonine Na-dependent exchange (Ala-L in), encoded by (SLC1A4) or (SLC1A5).
- sodium(1+) [extracellular space] + L-alanine [cytosol] + L-asparagine [extracellular space] => L-asparagine [cytosol] + sodium(1+) [cytosol] + L-alanine [extracellular space]. L-alanine/L-asparagine Na-dependent exchange (Asn-L in), encoded by SLC1A5.
- L-asparagine [cytosol] + sodium(1+) [extracellular space] + L-alanine [extracellular space] => sodium(1+) [cytosol] + L-alanine [cytosol] + L-asparagine [extracellular space]. L-alanine/L-asparagine Na-dependent exchange (Ala-L in), encoded by SLC1A5.
- sodium(1+) [extracellular space] + L-alanine [cytosol] + L-serine [extracellular space] => sodium(1+) [cytosol] + L-serine [cytosol] + L-alanine [extracellular space]. L-alanine/L-serine Na-dependent exchange (Ser-L in), encoded by (SLC1A4) or (SLC1A5).
- L-glutamine [cytosol] + sodium(1+) [extracellular space] + L-alanine [extracellular space] => sodium(1+) [cytosol] + L-alanine [cytosol] + L-glutamine [extracellular space]. L-alanine/L-glutamine Na-dependent exchange (Ala-L in), encoded by SLC1A5.
- sodium(1+) [extracellular space] + L-alanine [cytosol] + L-threonine [extracellular space] => sodium(1+) [cytosol] + L-threonine [cytosol] + L-alanine [extracellular space]. L-alanine/L-threonine Na-dependent exchange (Thr-L in), encoded by (SLC1A4) or (SLC1A5).
- L-cysteine [cytosol] + sodium(1+) [extracellular space] + L-alanine [extracellular space] => L-cysteine [extracellular space] + sodium(1+) [cytosol] + L-alanine [cytosol]. L-alanine/L-cysteine Na-dependent exchange (Ala-L in), encoded by (SLC1A4) or (SLC1A5).
- proton [extracellular space] + L-alanine [extracellular space] <=> proton [cytosol] + L-alanine [cytosol]. L alanine reversible transport via proton symport, encoded by SLC36A1.
- proton [cytosol] + 2 sodium(1+) [extracellular space] + L-alanine [extracellular space] <=> proton [extracellular space] + 2 sodium(1+) [cytosol] + L-alanine [cytosol]. Alanine transport (Na, H coupled), encoded by (SLC38A5) or (SLC38A3).
- L-glutamine [cytosol] + L-alanine [extracellular space] <=> L-alanine [cytosol] + L-glutamine [extracellular space]. L-alanine/glutamine reversible exchange, encoded by SLC7A10 or SLC3A2.
- glycine [cytosol] + L-alanine [extracellular space] <=> glycine [extracellular space] + L-alanine [cytosol]. L-alanine/glycine reversible exchange, encoded by SLC7A10 or SLC3A2.
- glycine [extracellular space] + sodium(1+) [extracellular space] => glycine [cytosol] + sodium(1+) [cytosol]. Glycine transport via sodium symport, encoded by (SLC38A1) or (SLC6A14) or (SLC38A2) or (SLC38A4).
- glycine [cytosol] + D-serine [extracellular space] <=> glycine [extracellular space] + D-serine [cytosol]. D-Serine/Glycine reversible exchange, encoded by SLC7A10 or SLC3A2.
- L-cysteine [cytosol] + glycine [extracellular space] => glycine [cytosol] + L-cysteine [extracellular space]. L-cysteine/glycine exchanger, encoded by (SLC3A2) and (SLC7A8) or (SLC3A2) and (SLC7A8).
- L-cysteine [extracellular space] + sodium(1+) [extracellular space] + L-serine [cytosol] => L-cysteine [cytosol] + sodium(1+) [cytosol] + L-serine [extracellular space]. L-serine/L-cysteine Na-dependent exchange (Cys-L in), encoded by (SLC1A4) or (SLC1A5).
- L-cysteine [cytosol] + sodium(1+) [extracellular space] + L-threonine [extracellular space] => L-cysteine [extracellular space] + sodium(1+) [cytosol] + L-threonine [cytosol]. L-cysteine/L-threonine Na-dependent exchange (Thr-L in), encoded by (SLC1A4) or (SLC1A5).
- L-cysteine [extracellular space] + sodium(1+) [extracellular space] + L-threonine [cytosol] => L-cysteine [cytosol] + sodium(1+) [cytosol] + L-threonine [extracellular space]. L-cysteine/L-threonine Na-dependent exchange (Cys-L in), encoded by (SLC1A4) or (SLC1A5).
- L-cysteine [cytosol] + sodium(1+) [extracellular space] + L-asparagine [extracellular space] => L-cysteine [extracellular space] + L-asparagine [cytosol] + sodium(1+) [cytosol]. L-cysteine/L-asparagine Na-dependent exchange (Asn-L in), encoded by SLC1A5.
- L-cysteine [extracellular space] + L-asparagine [cytosol] + sodium(1+) [extracellular space] => L-cysteine [cytosol] + sodium(1+) [cytosol] + L-asparagine [extracellular space]. L-cysteine/L-asparagine Na-dependent exchange (Cys-L in), encoded by SLC1A5.
- L-glutamine [cytosol] + sodium(1+) [extracellular space] + L-asparagine [extracellular space] => L-asparagine [cytosol] + sodium(1+) [cytosol] + L-glutamine [extracellular space]. L-glutamine/L-asparagine Na-dependent exchange (Asn-L in), encoded by SLC1A5.
- L-asparagine [cytosol] + sodium(1+) [extracellular space] + L-glutamine [extracellular space] => L-glutamine [cytosol] + sodium(1+) [cytosol] + L-asparagine [extracellular space]. L-glutamine/L-asparagine Na-dependent exchange (Gln-L in), encoded by SLC1A5.
- sodium(1+) [extracellular space] + L-serine [cytosol] + L-asparagine [extracellular space] => L-asparagine [cytosol] + sodium(1+) [cytosol] + L-serine [extracellular space]. L-serine/L-asparagine Na-dependent exchange (Asn-L in), encoded by SLC1A5.
- L-asparagine [cytosol] + sodium(1+) [extracellular space] + L-serine [extracellular space] => sodium(1+) [cytosol] + L-serine [cytosol] + L-asparagine [extracellular space]. L-serine/L-asparagine Na-dependent exchange (Ser-L in), encoded by SLC1A5.
- sodium(1+) [extracellular space] + L-threonine [cytosol] + L-asparagine [extracellular space] => L-asparagine [cytosol] + sodium(1+) [cytosol] + L-threonine [extracellular space]. L-threonine/L-asparagine Na-dependent exchange (Asn-L in), encoded by SLC1A5.
- L-asparagine [cytosol] + sodium(1+) [extracellular space] + L-threonine [extracellular space] => sodium(1+) [cytosol] + L-threonine [cytosol] + L-asparagine [extracellular space]. L-threonine/L-asparagine Na-dependent exchange (Thr-L in), encoded by SLC1A5.
- sodium(1+) [extracellular space] + L-asparagine [extracellular space] => L-asparagine [cytosol] + sodium(1+) [cytosol]. L-asparagine transport in via sodium symport, encoded by (SLC38A1) or (SLC6A14) or (SLC38A2) or (SLC38A4).
- proton [cytosol] + 2 sodium(1+) [extracellular space] + L-asparagine [extracellular space] <=> proton [extracellular space] + L-asparagine [cytosol] + 2 sodium(1+) [cytosol]. Asparagine transport (Na, H coupled), encoded by (SLC38A5) or (SLC38A3).
- ATP(4-) [cytosol] + water [cytosol] + 2 potassium(1+) [extracellular space] + 3 sodium(1+) [cytosol] => proton [cytosol] + ADP [cytosol] + hydrogenphosphate [cytosol] + 2 potassium(1+) [cytosol] + 3 sodium(1+) [extracellular space]. Na+/K+ exchanging ATPase (EC 3.6.3.9), encoded by (ATP1B1 and ATP1A3) or (ATP1A2 and ATP1B4) or (ATP1A1 and ATP1B3) or (ATP1B1 and ATP1A4) or (ATP1B2 and ATP1A3) or (ATP1B2 and ATP1A1) or (ATP1B2 and ATP1A2) or (ATP1B1 and ATP1A1) or (ATP1B4 and ATP1A1) or (ATP1B4 and ATP1A4) or (ATP1B1 and ATP1A2).
- proton [extracellular space] + potassium(1+) [cytosol] + 3 sodium(1+) [extracellular space] + L-glutamate(1-) [extracellular space] => L-glutamate(1-) [cytosol] + proton [cytosol] + potassium(1+) [extracellular space] + 3 sodium(1+) [cytosol]. Glutamate transport via Na, H symport and K antiport, encoded by (SLC1A6) or (SLC1A1) or (SLC1A3) or (SLC1A2) or (SLC1A7).
- L-glutamate(1-) [cytosol] + ATP(4-) [cytosol] + water [cytosol] => proton [cytosol] + ADP [cytosol] + hydrogenphosphate [cytosol] + L-glutamate(1-) [extracellular space]. L-glutamate secretion via secretory vesicle (ATP driven) (EC 3.6.3.21), encoded by (SLC17A6) or (SLC17A8) or (SLC17A7).
- L-glutamate(1-) [cytosol] + L-cystine [extracellular space] => L-glutamate(1-) [extracellular space] + L-cystine [cytosol]. L-cystine/L-glutamate exchanger, encoded by SLC7A11 and SLC3A2.
- ATP(4-) [cytosol] + water [cytosol] + potassium(1+) [extracellular space] => ADP [cytosol] + hydrogenphosphate [cytosol] + proton [extracellular space] + potassium(1+) [cytosol]. H+/K+ gastric/non-gastric P-ATPase and ABC ATPase (EC 3.6.3.10, 3.6.3.12), encoded by ATP4A and ATP4B.
- proton [extracellular space] + potassium(1+) [cytosol] + 3 sodium(1+) [extracellular space] + D-aspartate(1-) [extracellular space] => proton [cytosol] + potassium(1+) [extracellular space] + 3 sodium(1+) [cytosol] + D-aspartate(1-) [cytosol]. D-aspartate transport via Na, H symport and K antiport, encoded by (SLC1A6) or (SLC1A1) or (SLC1A3) or (SLC1A2) or (SLC1A7).
- potassium(1+) [extracellular space] + 4 sodium(1+) [cytosol] + calcium(2+) [extracellular space] <=> potassium(1+) [cytosol] + 4 sodium(1+) [extracellular space] + calcium(2+) [cytosol]. Na+/Ca2+-K+ exchange, encoded by (SLC24A4) or (SLC24A3) or (SLC24A1) or (SLC24A4) or (SLC24A2) or (SLC24A4).
- ATP(4-) [cytosol] + water [cytosol] + 2 calcium(2+) [cytosol] => ADP [cytosol] + hydrogenphosphate [cytosol] + proton [extracellular space] + 2 calcium(2+) [extracellular space]. CAATPS, encoded by (ATP2B3) or (ATP2B2) or (ATP2B1) or (ATP2B4).
- ammonium [extracellular space] + 4 sodium(1+) [cytosol] + calcium(2+) [extracellular space] <=> ammonium [cytosol] + 4 sodium(1+) [extracellular space] + calcium(2+) [cytosol]. Na+/Ca2+-NH4+ exchange, encoded by (SLC24A1) or (SLC24A2).
- 3 sodium(1+) [extracellular space] + calcium(2+) [cytosol] <=> 3 sodium(1+) [cytosol] + calcium(2+) [extracellular space]. Calcium / sodium antiporter (1:3), reversible, encoded by (SLC8A3) or (SLC8A3) or (SLC8A3) or (SLC8A1) or (SLC8A3) or (SLC8A3) or (SLC8A2) or (SLC8A3).
- 3 sodium(1+) [extracellular space] + selenate [extracellular space] <=> 3 sodium(1+) [cytosol] + selenate [cytosol]. Selenate transport via sodium symport, encoded by SLC13A1.
- 3 sodium(1+) [extracellular space] + sulfate [extracellular space] <=> 3 sodium(1+) [cytosol] + sulfate [cytosol]. Sulfate transport via sodium symport, encoded by SLC13A1.
- 3 sodium(1+) [extracellular space] + thiosulfate(2-) [extracellular space] <=> 3 sodium(1+) [cytosol] + thiosulfate(2-) [cytosol]. Thiosulfate transport via sodium symport, encoded by SLC13A1.
- 2 sodium(1+) [extracellular space] + citrate(3-) [extracellular space] <=> citrate(3-) [cytosol] + 2 sodium(1+) [cytosol]. Citrate transport via sodium symport, encoded by SLC13A2.
- 4 sodium(1+) [extracellular space] + citrate(3-) [extracellular space] <=> citrate(3-) [cytosol] + 4 sodium(1+) [cytosol]. Citrate transport via sodium symport, encoded by SLC13A5.
- 2 sodium(1+) [extracellular space] + succinate(2-) [extracellular space] <=> 2 sodium(1+) [cytosol] + succinate(2-) [cytosol]. Succinate transport via sodium symport, encoded by SLC13A2.
- 3 sodium(1+) [extracellular space] + 2-oxoglutarate(2-) [extracellular space] <=> 2-oxoglutarate(2-) [cytosol] + 3 sodium(1+) [cytosol]. AKG transport via sodium symport, encoded by (SLC13A3) or (SLC13A3).
- 3 sodium(1+) [extracellular space] + succinate(2-) [extracellular space] <=> 3 sodium(1+) [cytosol] + succinate(2-) [cytosol]. Succinate transport via sodium symport, encoded by (SLC13A3) or (SLC13A3).
- 2 sodium(1+) [extracellular space] + sulfate [extracellular space] <=> 2 sodium(1+) [cytosol] + sulfate [cytosol]. Sulfate transport via sodium symport, encoded by SLC13A4.
- 1.5 sodium(1+) [extracellular space] + hydrogenphosphate [extracellular space] <=> hydrogenphosphate [cytosol] + 1.5 sodium(1+) [cytosol]. Phosphate transport in/out via Na+ symporter, encoded by (SLC20A1) or (SLC20A2).
- sodium(1+) [extracellular space] + L-ascorbic acid [extracellular space] <=> sodium(1+) [cytosol] + L-ascorbic acid [cytosol]. L-ascorbate transport via proton symport, encoded by (SLC23A2) or (SLC23A1) or (SLC23A2) or (SLC23A1).
- L-ascorbic acid [extracellular space] <=> L-ascorbic acid [cytosol]. L-ascorbate transport via facilitated diffusion, no gene assigned.
- oleate [cytosol] + sodium(1+) [cytosol] <=> sodium(1+) [extracellular space] + oleate [extracellular space]. Fatty acid electroneutral transport, encoded by (SLC27A1) or (SLC27A1).
- 2 sodium(1+) [extracellular space] + Estrone 3-sulfate [extracellular space] => 2 sodium(1+) [cytosol] + Estrone 3-sulfate [cytosol]. Estrone-3-sulfate transport via sodium cotransport, encoded by SLC10A1.
- hydrogencarbonate [cytosol] + Estrone 3-sulfate [extracellular space] <=> Estrone 3-sulfate [cytosol] + hydrogencarbonate [extracellular space]. Estrone 3-sulfate transport via bicarbonate countertransport, encoded by (SLCO2B1) or (SLCO1B1) or (SLCO1C1) or (SLCO1A2) or (SLCO3A1) or (SLCO4A1) or (SLCO1B3).
- sodium(1+) [extracellular space] + 3 hydrogencarbonate [extracellular space] <=> 3 hydrogencarbonate [cytosol] + sodium(1+) [cytosol]. Bicarbonate transport (Na/HCO3 1:3 cotransport), encoded by (SLC4A5) or (SLC4A4) or (SLC4A5) or (SLC4A5) or (SLC4A5).
- 2 hydrogencarbonate [cytosol] + oxalate(2-) [extracellular space] => oxalate(2-) [cytosol] + 2 hydrogencarbonate [extracellular space]. Oxalate transport via bicarbonate countertransport, encoded by (SLC26A2) or (SLC26A1) or (SLC26A1) or (SLC26A1) or (SLC26A3).
- sodium(1+) [extracellular space] + 2 hydrogencarbonate [extracellular space] <=> 2 hydrogencarbonate [cytosol] + sodium(1+) [cytosol]. Bicarbonate transport (Na/HCO3 1:2 cotransport), encoded by (SLC4A5) or (SLC4A4) or (SLC4A5) or (SLC4A5) or (SLC4A5).
- 2 hydrogencarbonate [cytosol] + sulfate [extracellular space] => sulfate [cytosol] + 2 hydrogencarbonate [extracellular space]. Sulfate transport via bicarbonate countertransport, encoded by (SLC26A7) or (SLC26A9) or (SLC26A2) or (SLC26A7) or (SLC26A8) or (SLC26A11) or (SLC26A1) or (SLC26A8) or (SLC26A1) or (SLC26A1) or (SLC26A9) or (SLC26A3).
- sodium(1+) [extracellular space] + hydrogencarbonate [extracellular space] <=> hydrogencarbonate [cytosol] + sodium(1+) [cytosol]. Bicarbonate transport (Na/HCO3 cotransport), encoded by SLC4A7.
- hydrogencarbonate [cytosol] + 2 chloride [extracellular space] => 2 chloride [cytosol] + hydrogencarbonate [extracellular space]. Chloride transport via bicarbonate countertransport (2:1), encoded by (SLC26A6) or (SLC26A6) or (SLC26A6).
- Cholate c [extracellular space] + hydrogencarbonate [cytosol] <=> Cholate c [cytosol] + hydrogencarbonate [extracellular space]. Cholate transport via bicarbonate countertransport, encoded by (SLCO1A2) or (SLCO1B1).
- ATP(4-) [cytosol] + water [cytosol] + Cholate c [cytosol] => proton [cytosol] + ADP [cytosol] + hydrogenphosphate [cytosol] + Cholate c [extracellular space]. ABC bile acid transporter, encoded by (ABCC3) or (ABCB11) or (ABCC3) or (ABCC3).
- Cholate c [extracellular space] + 2 sodium(1+) [extracellular space] => Cholate c [cytosol] + 2 sodium(1+) [cytosol]. Cholate transport via sodium cotransport, encoded by (SLC10A1) or (SLC10A2).
- stearate [cytosol] + sodium(1+) [cytosol] <=> sodium(1+) [extracellular space] + stearate [extracellular space]. Fatty acid electroneutral transport, encoded by (SLC27A1) or (SLC27A1).
- glycocholic acid [extracellular space] + 2 sodium(1+) [extracellular space] => glycocholic acid [cytosol] + 2 sodium(1+) [cytosol]. Glycocholate transport via sodium cotransport, encoded by (SLC10A1) or (SLC10A2).
- ATP(4-) [cytosol] + water [cytosol] + glycocholic acid [cytosol] => proton [cytosol] + ADP [cytosol] + hydrogenphosphate [cytosol] + glycocholic acid [extracellular space]. ABC bile acid transporter, encoded by (ABCC3) or (ABCB11) or (ABCC3) or (ABCC3).
- glycocholic acid [extracellular space] + hydrogencarbonate [cytosol] <=> glycocholic acid [cytosol] + hydrogencarbonate [extracellular space]. Glycocholate transport via bicarbonate countertransport, encoded by (SLCO1A2) or (SLCO1B3) or (SLCO1B1).
- glycocholic acid [extracellular space] <=> glycocholic acid [cytosol]. Bile acid intracellular transport, no gene assigned.
- Prostaglandin E2 [extracellular space] + hydrogencarbonate [cytosol] <=> Prostaglandin E2 [cytosol] + hydrogencarbonate [extracellular space]. Prostaglandin transport via bicarbonate countertransport, encoded by (SLCO4A1) or (SLCO2A1) or (SLCO3A1) or (SLCO1A2).
- taurocholic acid [extracellular space] + hydrogencarbonate [cytosol] <=> taurocholic acid [cytosol] + hydrogencarbonate [extracellular space]. Taurocholate transport via bicarbonate countertransport, encoded by (SLCO4A1) or (SLCO1A2) or (SLCO1B3) or (SLCO1B1).
- Bilirubin beta-diglucuronide [extracellular space] + hydrogencarbonate [cytosol] <=> Bilirubin beta-diglucuronide [cytosol] + hydrogencarbonate [extracellular space]. Bilirubin beta-diglucuronide transport via bicarbonate countertransport, encoded by SLCO1B1.
- ATP(4-) [cytosol] + water [cytosol] + Bilirubin beta-diglucuronide [cytosol] <=> proton [cytosol] + ADP [cytosol] + hydrogenphosphate [cytosol] + Bilirubin beta-diglucuronide [extracellular space]. Bilirubin beta-diglucuronide transport MDR, encoded by ABCC1.
- hydrogencarbonate [cytosol] + Bilirubin [extracellular space] <=> Bilirubin [cytosol] + hydrogencarbonate [extracellular space]. Bilirubin transport via bicarbonate countertransport, encoded by SLCO1B1.
- hydrogencarbonate [cytosol] + Leukotriene C4 [extracellular space] <=> hydrogencarbonate [extracellular space] + Leukotriene C4 [cytosol]. Leukotriene C4 transport via bicarbonate countertransport, encoded by (SLCO1B1) or (SLCO1B3).
- mono(glucosyluronic acid)bilirubin [extracellular space] + hydrogencarbonate [cytosol] <=> mono(glucosyluronic acid)bilirubin [cytosol] + hydrogencarbonate [extracellular space]. Bilirubin monoglucuronide transport via bicarbonate countertransport, encoded by (SLCO1B1) or (SLCO1B3).
- ATP(4-) [cytosol] + water [cytosol] + mono(glucosyluronic acid)bilirubin [cytosol] <=> proton [cytosol] + ADP [cytosol] + hydrogenphosphate [cytosol] + mono(glucosyluronic acid)bilirubin [extracellular space]. Bilirubin monoglucuronide transport MDR, encoded by ABCC1.
- 17beta-estradiol 3-glucosiduronic acid [extracellular space] + hydrogencarbonate [cytosol] <=> 17beta-estradiol 3-glucosiduronic acid [cytosol] + hydrogencarbonate [extracellular space]. Estradiol glucuronide transport via bicarbonate countertransport, encoded by (SLCO1B3) or (SLCO4A1) or (SLCO1B1) or (SLCO1A2) or (SLCO1C1).
- ATP(4-) [cytosol] + water [cytosol] + 17beta-estradiol 3-glucosiduronic acid [cytosol] => proton [cytosol] + ADP [cytosol] + hydrogenphosphate [cytosol] + 17beta-estradiol 3-glucosiduronic acid [extracellular space]. 17-beta-D-glucuronide transport (ATP-dependent), encoded by ABCC4.
- hydrogencarbonate [cytosol] + 3,3',5-triiodo-L-thyronine [extracellular space] <=> 3,3',5-triiodo-L-thyronine [cytosol] + hydrogencarbonate [extracellular space]. T3 transport via bicarbonate countertransport, encoded by (SLCO1B3) or (SLCO4A1) or (SLCO1B1) or (SLCO1A2) or (SLCO1C1).
- hydrogencarbonate [cytosol] + Prostaglandin D2 [extracellular space] <=> Prostaglandin D2 [cytosol] + hydrogencarbonate [extracellular space]. Prostaglandin transport via bicarbonate countertransport, encoded by SLCO2A1.
- Prostaglandin E1 [extracellular space] + hydrogencarbonate [cytosol] <=> Prostaglandin E1 [cytosol] + hydrogencarbonate [extracellular space]. Prostaglandin transport via bicarbonate countertransport, encoded by SLCO2A1.
- hydrogencarbonate [cytosol] + Dehydroepiandrosterone sulfate [extracellular space] <=> hydrogencarbonate [extracellular space] + Dehydroepiandrosterone sulfate [cytosol]. Dehydroepiandrosterone sulfate transport via bicarbonate countertransport, encoded by (SLCO2B1) or (SLCO1A2) or (SLCO1B3) or (SLCO1B1).
- Dehydroepiandrosterone sulfate [endoplasmic reticulum] <=> Dehydroepiandrosterone sulfate [cytosol]. Dheas intracellular transport, no gene assigned.
- hydrogencarbonate [cytosol] + L-thyroxine [extracellular space] <=> L-thyroxine [cytosol] + hydrogencarbonate [extracellular space]. T4 transport via bicarbonate countertransport, encoded by (SLCO1C1) or (SLCO1A2) or (SLCO4A1) or (SLCO1B1).
- hydrogencarbonate [cytosol] + Prostaglandin H2 [extracellular space] <=> Prostaglandin H2 [cytosol] + hydrogencarbonate [extracellular space]. Prostaglandin H2 transport, no gene assigned.
- hydrogencarbonate [cytosol] + Prostaglandin I2 [extracellular space] <=> hydrogencarbonate [extracellular space] + Prostaglandin I2 [cytosol]. Prostaglandin I2 transport, no gene assigned.
- L-thyroxine [extracellular space] <=> L-thyroxine [cytosol]. T4 transport via facilitated diffusion, encoded by SLC16A2.
- ATP(4-) [cytosol] + water [cytosol] + Prostaglandin E1 [cytosol] => proton [cytosol] + ADP [cytosol] + hydrogenphosphate [cytosol] + Prostaglandin E1 [extracellular space]. Prostaglandine E1 transport (ATP-dependent), encoded by ABCC4.
- 3,3',5-triiodo-L-thyronine [extracellular space] <=> 3,3',5-triiodo-L-thyronine [cytosol]. T3 transport via facilitated diffusion, encoded by SLC16A2.
- ATP(4-) [cytosol] + water [cytosol] + taurocholic acid [cytosol] => proton [cytosol] + ADP [cytosol] + hydrogenphosphate [cytosol] + taurocholic acid [extracellular space]. ABC bile acid transporter, encoded by (ABCC3) or (ABCB11) or (ABCC3) or (ABCC3).
- taurocholic acid [extracellular space] + 2 sodium(1+) [extracellular space] => taurocholic acid [cytosol] + 2 sodium(1+) [cytosol]. Taurocholate transport via sodium cotransport, encoded by (SLC10A1) or (SLC10A2).
- cervonic acid, C22:6 n-3 [cytosol] + sodium(1+) [cytosol] <=> sodium(1+) [extracellular space] + cervonic acid, C22:6 n-3 [extracellular space]. Fatty acid electroneutral transport, encoded by (SLC27A5) or (SLC27A2).
- cervonic acid, C22:6 n-3 [extracellular space] <=> cervonic acid, C22:6 n-3 [cytosol]. Fatty acid transport via diffusion, no gene assigned.
- 3 sodium(1+) [extracellular space] + hydrogenphosphate [extracellular space] => hydrogenphosphate [cytosol] + 3 sodium(1+) [cytosol]. PIt7ir, encoded by (SLC17A4) or (SLC17A3) or (SLC17A2) or (SLC17A1).